A KEGG organism pathway
Organism: Mycobacterium tuberculosis UT205 (Prokaryotes > Bacteria > Actinomycetota > Mycobacterium)
Derived from the reference map by orthology, which does not show that the pathway is active here.

## Reaction sequence 1
Step 1: 3-Phospho-D-glycerate => 3-Phosphonooxypyruvate. 3-Phospho-D-glycerate + NAD+ <=> 3-Phosphonooxypyruvate + NADH + H+ (R01513, EC 1.1.1.95). Catalysed by D-3-phosphoglycerate dehydrogenase / 2-oxoglutarate reductase: serA2 (UDA_0728c), serA1 (UDA_2996c).
Step 2: 3-Phosphonooxypyruvate => O-Phospho-L-serine. O-Phospho-L-serine + 2-Oxoglutarate <=> 3-Phosphonooxypyruvate + L-Glutamate (R04173, EC 2.6.1.52). Catalysed by phosphoserine aminotransferase: serC (UDA_0884c).
Step 3: O-Phospho-L-serine => L-Serine. O-Phospho-L-serine + H2O <=> L-Serine + Orthophosphate (R00582, EC 3.1.3.3). Catalysed by phosphoserine phosphatase: serB2 (UDA_3042c).

## Reaction sequence 2
Step 1: 5-Amino-6-(1-D-ribitylamino)uracil => 5-Amino-5-(4-hydroxybenzyl)-6-(D-ribitylimino)-5,6-dihydrouracil. 5-Amino-6-(1-D-ribitylamino)uracil + L-Tyrosine + S-Adenosyl-L-methionine <=> 5-Amino-5-(4-hydroxybenzyl)-6-(D-ribitylimino)-5,6-dihydrouracil + Iminoglycine + L-Methionine + 5'-Deoxyadenosine (R12161, EC 2.5.1.147). Catalysed by FO synthase: fbiC (UDA_1173).
Step 2: 5-Amino-5-(4-hydroxybenzyl)-6-(D-ribitylimino)-5,6-dihydrouracil => 7,8-Didemethyl-8-hydroxy-5-deazariboflavin. 5-Amino-5-(4-hydroxybenzyl)-6-(D-ribitylimino)-5,6-dihydrouracil + S-Adenosyl-L-methionine <=> 7,8-Didemethyl-8-hydroxy-5-deazariboflavin + Ammonia + L-Methionine + 5'-Deoxyadenosine (R12162, EC 4.3.1.32). Catalysed by FO synthase: fbiC.
Step 3: New starting compound: (2S)-2-Phospholactate => (2S)-Lactyl-2-diphospho-5'-guanosine. (2S)-2-Phospholactate + GTP <=> (2S)-Lactyl-2-diphospho-5'-guanosine + Diphosphate (R09397, EC 2.7.7.68). Catalysed by 2-phospho-L-lactate/phosphoenolpyruvate guanylyltransferase: UDA_2983.
Step 4: (2S)-Lactyl-2-diphospho-5'-guanosine + 7,8-Didemethyl-8-hydroxy-5-deazariboflavin => Coenzyme F420-0. 7,8-Didemethyl-8-hydroxy-5-deazariboflavin + (2S)-Lactyl-2-diphospho-5'-guanosine <=> Coenzyme F420-0 + GMP (R09398, EC 2.7.8.28). Catalysed by LPPG:FO 2-phospho-L-lactate transferase: fbiA (UDA_3261).
Step 5: Coenzyme F420-0 => Coenzyme F420-1. Coenzyme F420-0 + GTP + L-Glutamate <=> Coenzyme F420-1 + GDP + Orthophosphate (R09399, EC 6.3.2.31). Catalysed by dehydro coenzyme F420 reductase / coenzyme F420-0:L-glutamate ligase / coenzyme F420-1:gamma-L-glutamate ligase: fbiB (UDA_3262).
Step 6: Coenzyme F420-1 => Coenzyme F420. Coenzyme F420-1 + GTP + L-Glutamate <=> Coenzyme F420 + GDP + Orthophosphate (R09400, EC 6.3.2.34). Catalysed by dehydro coenzyme F420 reductase / coenzyme F420-0:L-glutamate ligase / coenzyme F420-1:gamma-L-glutamate ligase: fbiB.

## Reaction sequence 3 (genes listed for only part of it)
Step 1: D-Ribulose 5-phosphate + Formaldehyde => D-arabino-Hex-3-ulose 6-phosphate. Reaction R05338. No gene is listed for this step.
Step 2: D-arabino-Hex-3-ulose 6-phosphate => D-Fructose 6-phosphate. Reaction R05339. No gene is listed for this step.
Step 3: D-Fructose 6-phosphate => D-Fructose 1,6-bisphosphate. ATP + D-Fructose 6-phosphate <=> ADP + D-Fructose 1,6-bisphosphate (R00756, EC 2.7.1.11). Catalysed by 6-phosphofructokinase 2: pfkB (UDA_2029c); ATP-dependent phosphofructokinase / diphosphate-dependent phosphofructokinase: pfkA (UDA_3010c).
Step 4: D-Fructose 1,6-bisphosphate <=> D-Glyceraldehyde 3-phosphate. D-Fructose 1,6-bisphosphate <=> Glycerone phosphate + D-Glyceraldehyde 3-phosphate (R01068, EC 4.1.2.13). Catalysed by fructose-bisphosphate aldolase, class II: fba (UDA_0363c).

## Further reactions
* Glycine => L-Serine. 5,10-Methylenetetrahydrofolate + Glycine + H2O <=> Tetrahydrofolate + L-Serine (R00945, EC 2.1.2.1). Catalysed by glycine hydroxymethyltransferase: glyA2 (UDA_0070c), glyA1 (UDA_1093).
* 2-Phospho-D-glycerate <=> Phosphoenolpyruvate. 2-Phospho-D-glycerate <=> Phosphoenolpyruvate + H2O (R00658, EC 4.2.1.11). Catalysed by enolase 1/2/3: eno (UDA_1023).
* Oxaloacetate => (S)-Malate. (S)-Malate + NAD+ <=> Oxaloacetate + NADH + H+ (R00342, EC 1.1.1.37). Catalysed by malate dehydrogenase: mdh (UDA_1240).
* Acetate <=> Acetyl phosphate. ATP + Acetate <=> ADP + Acetyl phosphate (R00315, EC 2.7.2.1). Catalysed by acetate kinase: ackA (UDA_0409).
* Acetyl phosphate <=> Acetyl-CoA. Acetyl-CoA + Orthophosphate <=> CoA + Acetyl phosphate (R00230, EC 2.3.1.8). Catalysed by phosphate acetyltransferase: pta (UDA_0408).
* Acetate <=> Acetyl-CoA. ATP + Acetate + CoA <=> AMP + Diphosphate + Acetyl-CoA (R00235, EC 6.2.1.1). Catalysed by acetyl-CoA synthetase: acs (UDA_3667).
* (2R)-3-Sulfolactate => 3-Sulfopyruvate. (2R)-3-Sulfolactate + NAD+ <=> 3-Sulfopyruvate + NADH + H+ (R07136, EC 1.1.1.37). Catalysed by malate dehydrogenase: mdh.
* D-Fructose 1,6-bisphosphate => D-Fructose 6-phosphate. D-Fructose 1,6-bisphosphate + H2O <=> D-Fructose 6-phosphate + Orthophosphate (R00762, EC 3.1.3.11). Catalysed by fructose-1,6-bisphosphatase II: UDA_1099c.
* L-Serine => 5,10-Methylenetetrahydromethanopterin. L-Serine + 5,6,7,8-Tetrahydromethanopterin <=> 5,10-Methylenetetrahydromethanopterin + Glycine + H2O (R09099, EC 2.1.2.1). Catalysed by glycine hydroxymethyltransferase: glyA2, glyA1.
* 2-Phospho-D-glycerate <=> 3-Phospho-D-glycerate (R01518, EC 5.4.2.11). Catalysed by 2,3-bisphosphoglycerate-dependent phosphoglycerate mutase: gpm1 (UDA_0489).
* Phosphoenolpyruvate => Enolpyruvoyl-2-diphospho-5'-guanosine. Phosphoenolpyruvate + GTP <=> Enolpyruvoyl-2-diphospho-5'-guanosine + Diphosphate (R12646, EC 2.7.7.105). Catalysed by 2-phospho-L-lactate/phosphoenolpyruvate guanylyltransferase: UDA_2983.
* Enolpyruvoyl-2-diphospho-5'-guanosine + 7,8-Didemethyl-8-hydroxy-5-deazariboflavin => Dehydro coenzyme F420-0. Enolpyruvoyl-2-diphospho-5'-guanosine + 7,8-Didemethyl-8-hydroxy-5-deazariboflavin <=> GMP + Dehydro coenzyme F420-0 (R12648, EC 2.7.8.28). Catalysed by LPPG:FO 2-phospho-L-lactate transferase: fbiA.
* Dehydro coenzyme F420-0 => Coenzyme F420-0. Coenzyme F420-0 + FMN <=> Dehydro coenzyme F420-0 + Reduced FMN (R12720, EC 1.3.8.17). Catalysed by dehydro coenzyme F420 reductase / coenzyme F420-0:L-glutamate ligase / coenzyme F420-1:gamma-L-glutamate ligase: fbiB.
* S-(Hydroxymethyl)glutathione => S-Formylglutathione. S-(Hydroxymethyl)glutathione + NAD+ <=> S-Formylglutathione + NADH + H+ (R06983, EC 1.1.1.284). Catalysed by S-(hydroxymethyl)glutathione dehydrogenase / alcohol dehydrogenase: adhB (UDA_0761c).

## Compounds on the reference map, across all species
CO2; Pyruvate; Acetyl-CoA; Acetate; Oxaloacetate; Glycine; Glyoxylate; Formate; L-Serine; Formaldehyde; Phosphoenolpyruvate; L-Tyrosine; D-Fructose 6-phosphate; Tetrahydrofolate; Glycerone phosphate; D-Glyceraldehyde 3-phosphate; Methanol; 5,10-Methylenetetrahydrofolate; (S)-Malate; Hydroxypyruvate; Glycerone; 3-Phospho-D-glycerate; D-Ribulose 5-phosphate; Methylamine; Acetyl phosphate; D-Xylulose 5-phosphate; CO; D-Glycerate; 2-Oxoadipate; D-Fructose 1,6-bisphosphate; Tyramine; Dimethylamine; Trimethylamine; Sulfoacetaldehyde; 2-Phospho-D-glycerate; Methanofuran; Coenzyme F420; Formylmethanofuran; O-Phospho-L-serine; S-Formylglutathione; N-Methyl-L-glutamate; Reduced coenzyme F420; Trimethylamine N-oxide; 5,6,7,8-Tetrahydromethanopterin; 5-Formyl-5,6,7,8-tetrahydromethanopterin; Methane; 3-Phosphonooxypyruvate; Coenzyme M; 2-(Methylthio)ethanesulfonate; 5,10-Methenyltetrahydromethanopterin; L-Malyl-CoA; 5,10-Methylenetetrahydromethanopterin; 5-Methyl-5,6,7,8-tetrahydromethanopterin; Coenzyme B; 5-Amino-6-(1-D-ribitylamino)uracil; Coenzyme M 7-mercaptoheptanoylthreonine-phosphate heterodisulfide; 3-Sulfopyruvate; D-arabino-Hex-3-ulose 6-phosphate; (2R)-O-Phospho-3-sulfolactate; (2R)-3-Sulfolactate; S-(Hydroxymethyl)glutathione; (R)-(Homo)2-citrate; 2-Oxopimelate; 2-Oxosuberate; 7-Oxoheptanoic acid; 7-Mercaptoheptanoic acid; 7-Mercaptoheptanoylthreonine; (-)-threo-Iso(homo)2-citrate; (R)-(Homo)3-citrate; (-)-threo-Iso(homo)3-citrate; 5-Methyl-H4SPT; Tetrahydrosarcinapterin; Coenzyme F420-3; Coenzyme F420-1; Coenzyme F420-0; 7,8-Didemethyl-8-hydroxy-5-deazariboflavin; (2S)-Lactyl-2-diphospho-5'-guanosine; (2S)-2-Phospholactate; cis-(Homo)2-aconitate; cis-(Homo)3-aconitate; gamma-Glutamyltyramine; (5-Formylfuran-3-yl)methyl phosphate; [5-(Aminomethyl)furan-3-yl]methyl phosphate; [5-(Aminomethyl)furan-3-yl]methyl diphosphate; (4-{4-[2-(gamma-L-Glutamylamino)ethyl]phenoxymethyl}furan-2-yl)methanamine; 5-Amino-5-(4-hydroxybenzyl)-6-(D-ribitylimino)-5,6-dihydrouracil; Dehydro coenzyme F420-0; Enolpyruvoyl-2-diphospho-5'-guanosine

Name of this pathway: Methane metabolism - Mycobacterium tuberculosis UT205
KEGG pathway mtd00680
Class: Metabolism > Energy metabolism

Methane is metabolized principally by methanotrophs and methanogens in the global carbon cycle. Methanotrophs consume methane as the only source of carbon, while methanogens produce methane as a metabolic byproduct. Methylotrophs, which are microorganisms that can obtain energy for growth by oxidizing one-carbon compounds, such as methanol and methane, are situated between methanotrophs and methanogens. Methanogens can obtain energy for growth by converting a limited number of substrates to methane under anaerobic conditions. Three types of methanogenic pathways are known: CO2 to methane, methanol to methane, and acetate to methane. Methanogens use 2-mercaptoethanesulfonate (CoM; coenzyme M) as the terminal methyl carrier in methanogenesis and have four enzymes for CoM biosynthesis. Coenzyme B-Coenzyme M heterodisulfide reductase (Hdr), requiring for the final reaction steps of methanogenic pathway, is divided into two types: cytoplasmic HdrABC in most methanogens and membrane-bound HdrED in Methanosarcina species. In methanotrophs and methyltrophs methane is oxidized to form formaldehyde, which is at the diverging point for further oxidation to CO2 for energy source and assimilation for biosynthesis. There are three pathways that convert formaldehyde to C2 or C3 compounds: serine pathway, ribulose monophosphate pathway, and xylulose monophosphate pathway. The first two pathways are found in prokaryotes and the third is found in yeast. As a special case of methylotrophs, various amines can be used as carbon sources in trimethylamine metabolism.

## Modules complete in this genome
* Serine biosynthesis, glycerate-3P => serine (M00020)

## Related pathways
* Glycolysis / Gluconeogenesis; Pentose phosphate pathway; Glycine, serine and threonine metabolism; Lysine biosynthesis; Glyoxylate and dicarboxylate metabolism; Other carbon fixation pathways; Riboflavin metabolism; Folate biosynthesis; Nitrogen metabolism; Sulfur metabolism
